One subsystem of AGORA2 Staphylococcus aureus subsp aureus IS 189, a genome-scale metabolic model of Staphylococcus aureus subsp aureus IS 189, version 2.01: 7 reactions and 8 genes.

1. 1-pyrroline-5-carboxylate dehydrogenase, EC 1.5.1.12
   1-Pyrroline-5-carboxylate + 2 Water + Nicotinamide adenine dinucleotide → L-glutamate + proton + Nicotinamide adenine dinucleotide - reduced  (cytosol)
   Genes: IS189_1485
   MetaNetX MNXR69619

2. Glutamine Synthetase, EC 6.3.1.2
   ATP + L-glutamate + Ammonium → ADP + L-glutamine + proton + hydrogenphosphate  (cytosol)
   Genes: 904787.3.2636_18.peg
   Rhea 16172; KEGG R00253; MetaNetX MNXR100024

3. L-Glutamate:NADP+ oxidoreductase (transaminating), EC 1.4.1.13
   2 L-glutamate + Nicotinamide adenine dinucleotide phosphate ⇌ 2-Oxoglutarate + L-glutamine + proton + Nicotinamide adenine dinucleotide phosphate - reduced  (cytosol)
   Genes: IS189_2951 and IS189_2952
   MetaNetX MNXR31609

4. D-alanine transaminase, EC 2.6.1.21
   2-Oxoglutarate + D-alanine ⇌ D-Glutamate + Pyruvate  (cytosol)
   Genes: IS189_1785
   MetaNetX MNXR629

5. glutamate racemase, EC 5.1.1.3
   D-Glutamate ⇌ L-glutamate  (cytosol)
   Genes: 904787.3.792.peg
   MetaNetX MNXR31606

6. glutamate synthase (NADH2), EC 1.4.1.13
   2-Oxoglutarate + L-glutamine + proton + Nicotinamide adenine dinucleotide - reduced → 2 L-glutamate + Nicotinamide adenine dinucleotide  (cytosol)
   Genes: 904787.3.698_2.peg or 904787.3.699_1.peg
   MetaNetX MNXR31608

7. 1-pyrroline-5-carboxylate dehydrogenase, EC 1.5.1.12
   L-Glutamate 5-semialdehyde + Water + Nicotinamide adenine dinucleotide → L-glutamate + 2 proton + Nicotinamide adenine dinucleotide - reduced  (cytosol)
   Genes: IS189_1485
   MetaNetX MNXR32297

Genes: IS189_1785, 904787.3.2636_18.peg, IS189_2951, IS189_2952, 904787.3.792.peg, 904787.3.698_2.peg, 904787.3.699_1.peg, IS189_1485

Subsystem: Glutamate metabolism